Rectum.out.p_ctg.gfa.seq.fa.len.linear.fa.bin.1402 (ParkinsonLab/ChickenGIT_modeling): PWY-8425
Organism: an organism or community that the file does not name
9 reactions and 1 gene.

reaction | equation | compartment | EC | gene rule | PMID
rxn06038_c0: (3R)-3-Hydroxyacyl-CoA:NADP+ oxidoreductase | NADP + (R)-3-Hydroxyacyl-CoA <=> H+ + NADPH + 3-Oxoacyl-CoA | cytosol | 1.1.1.36 | Rectum_out_p_ctg_gfa_seq_fa_len_linear_f_392129_392866 | -
rxn11381_c0: 3_Hydroxybutyryl_CoA_reductase | NAD + M_3_Hydroxybutyryl_CoA <=> 2 H+ + NADH + Acetoacetyl-CoA | cytosol | 1.1.1.36 | Rectum_out_p_ctg_gfa_seq_fa_len_linear_f_392129_392866 | -
rxn01453_c0: (R)-3-Hydroxybutanoyl-CoA:NADP+ oxidoreductase | H+ + NADPH + Acetoacetyl-CoA => NADP + (R)-3-Hydroxybutanoyl-CoA | cytosol | 1.1.1.36 | Rectum_out_p_ctg_gfa_seq_fa_len_linear_f_392129_392866 | -
rxn03861_c0: (S)-3-Hydroxybutanoyl-CoA:NADP+ oxidoreductase | 2 H+ + NADPH + Acetoacetyl-CoA => NADP + 3-Hydroxybutanoyl-CoA | cytosol | 1.1.1.36 | Rectum_out_p_ctg_gfa_seq_fa_len_linear_f_392129_392866 | -
rxn12767_c0: (3R)-3-Hydroxyacyl-CoA:NADP+ oxidoreductase | H+ + NADPH + 3-Oxodecanoyl-CoA <=> NADP + (R)-Hydroxydecanoyl-CoA | cytosol | 1.1.1.36 | Rectum_out_p_ctg_gfa_seq_fa_len_linear_f_392129_392866 | -
rxn12768_c0: (R)-Hydroxyacyl-CoA:NADP oxidoreductase | H+ + NADPH + 3-Oxododecanoyl-CoA <=> NADP + (R)-3-Hydroxydodecanoyl-CoA | cytosol | 1.1.1.36 | Rectum_out_p_ctg_gfa_seq_fa_len_linear_f_392129_392866 | -
rxn12769_c0: (3R)-3-Hydroxyacyl-CoA:NADP+ oxidoreductase | H+ + NADPH + 3-Oxotetradecanoyl-CoA <=> NADP + (R)-3-hydroxytetradecanoyl-coa | cytosol | 1.1.1.36 | Rectum_out_p_ctg_gfa_seq_fa_len_linear_f_392129_392866 | -
rxn12770_c0: (3R)-3-Hydroxyacyl-CoA:NADP+ oxidoreductase | H+ + NADPH + 3-Oxohexanoyl-CoA <=> NADP + (R)-Hydroxyhexanoyl-CoA | cytosol | 1.1.1.36 | Rectum_out_p_ctg_gfa_seq_fa_len_linear_f_392129_392866 | -
rxn12771_c0: (3R)-3-Hydroxyacyl-CoA:NADP+ oxidoreductase | H+ + NADPH + 3-Oxooctanoyl-CoA <=> NADP + (R)-Hydroxyoctanoyl-CoA | cytosol | 1.1.1.36 | Rectum_out_p_ctg_gfa_seq_fa_len_linear_f_392129_392866 | -